Acidithiobacillus_caldus_ac_classic_2_SEED_model (wupeng1998/Acidithiobacillus-Ameehan): Pentose and glucuronate interconversions
Organism: Acidithiobacillus caldus
4 reactions and 5 genes.
The model file names no subsystems; reactions are grouped by the subsystem or pathway that their identifiers have in BiGG, VMH, KEGG or MetaCyc, so a group may be only a fragment of its pathway.

- Xylose <-> D-Lyxulose in the cytosol_0. D xylose aldose ketose isomerase (EC 5.3.1.5), encoded by fig|6666666.949559.peg.1143.
- UTP + Glucose-1-phosphate <-> PPi + UDP-glucose in the cytosol_0. UTP:alpha-D-glucose-1-phosphate uridylyltransferase (EC 2.7.7.9), encoded by fig|6666666.949559.peg.315 or fig|6666666.949559.peg.2346.
- H2O + 2 NAD + UDP-glucose <-> 2 NADH + 3 H+ + UDPglucuronate in the cytosol_0. UDP glucose NAD plus 6 oxidoreductase (EC 1.1.1.22), encoded by fig|6666666.949559.peg.2278.
- L-Xylulose 1-phosphate <-> Glycerone-phosphate + Glycolaldehyde in the cytosol_0. L xylulose 1 phosphate glycolaldehyde lyase glycerone phosphate forming (EC 4.1.2.19), encoded by fig|6666666.949559.peg.953.